One subsystem of KBase model GCF_000007025.1, a genome-scale metabolic model of Rickettsia conorii str. Malish 7: 28 reactions and 6 genes.
The model file names no subsystems; reactions are grouped by the subsystem or pathway that their identifiers have in BiGG, VMH, KEGG or MetaCyc, so a group may be only a fragment of its pathway.

1. biotin-carboxyl-carrier-protein:carbon-dioxide ligase (ADP-forming), EC 6.3.4.14
   ATP + H2CO3 + Holo-[carboxylase] <=> ADP + Phosphate + H+ + Carboxybiotin-carboxyl-carrier protein  (cytosol)
   Genes: RC_RS04780
   KEGG R04385

2. Dodecanoyl-[acyl-carrier protein]:malonyl-CoA C-acyltransferase(decarboxylating, oxoacyl- and enoyl-reducing), EC 1.3.1.9, 2.3.1.86
   NADH + 2 H+ + (2E)-Dodecenoyl-[acp] => NAD + Dodecanoyl-ACP  (cytosol)
   Genes: fabI [RC_RS02515]
   KEGG R04724

3. dodecanoyl-[acyl-carrier-protein]:malonyl-[acyl-carrier-protein] C-acyltransferase (decarboxylating), EC 2.3.1.179, 2.3.1.180, 2.3.1.41
   Dodecanoyl-ACP + Malonyl-acyl-carrierprotein- => CO2 + 3-oxotetradecanoyl-acp + ACP  (cytosol)
   Genes: RC_RS05940 and fabF [RC_RS05875]
   KEGG R04726

4. (3R)-3-Hydroxytetradecanoyl-[acyl-carrier-protein]:NADP+ oxidoreductase, EC 1.1.1.100, 2.3.1.85, 2.3.1.86
   NADP + HMA <=> NADPH + 3-oxotetradecanoyl-acp  (cytosol)
   Genes: fabG [RC_RS05865]
   KEGG R04566

5. [Acyl-carrier-protein] acetyltransferase
   CoA + H+ + hexadecanoyl-acp <=> Palmitoyl-CoA + ACP  (cytosol)
   Genes: fabD [RC_RS05540]

6. Malonyl-CoA:[acyl-carrier-protein] S-malonyltransferase, EC 2.3.1.39, 2.3.1.85, 2.3.1.86
   H+ + Malonyl-CoA + ACP <=> CoA + Malonyl-acyl-carrierprotein-  (cytosol)
   Genes: fabD [RC_RS05540]
   KEGG R01626

7. butyryl-[acyl-carrier protein]:malonyl-[acyl-carrier-protein] C-acyltransferase (decarboxylating), EC 2.3.1.179, 2.3.1.180, 2.3.1.41
   Butyryl-ACP + Malonyl-acyl-carrierprotein- => CO2 + 3-Oxohexanoyl-[acp] + ACP  (cytosol)
   Genes: RC_RS05940 and fabF [RC_RS05875]
   KEGG R04952

8. (3R)-3-Hydroxyhexanoyl-[acyl-carrier-protein]:NADP+ oxidoreductase, EC 1.1.1.100, 2.3.1.85, 2.3.1.86
   NADP + D-3-Hydroxyhexanoyl-[acp] <=> NADPH + 3-Oxohexanoyl-[acp]  (cytosol)
   Genes: fabG [RC_RS05865]
   KEGG R04953

9. acetyl-CoA:[acyl-carrier-protein] S-acetyltransferase, EC 2.3.1.179, 2.3.1.180, 2.3.1.38
   Acetyl-CoA + ACP <=> CoA + Acetyl-ACP  (cytosol)
   Genes: RC_RS05940 and fabF [RC_RS05875]
   KEGG R01624

10. Acyl-[acyl-carrier-protein]:malonyl-[acyl-carrier-protein] C-acyltransferase (decarboxylating), EC 2.3.1.179, 2.3.1.180, 2.3.1.41
   Malonyl-acyl-carrierprotein- + Acetyl-ACP => CO2 + Acetoacetyl-ACP + ACP  (cytosol)
   Genes: RC_RS05940 and fabF [RC_RS05875]
   KEGG R04355

11. (3R)-3-Hydroxybutanoyl-[acyl-carrier protein]:NADP+ oxidoreductase, EC 1.1.1.100, 2.3.1.85, 2.3.1.86
   NADP + (R)-3-Hydroxybutanoyl-[acyl-carrier protein] <=> NADPH + Acetoacetyl-ACP  (cytosol)
   Genes: fabG [RC_RS05865]
   KEGG R04533

12. fatty-acyl-ACP synthase (n-C14:0ACP), mitochondrial
   H2O + 2 NADP + CO2 + Myristoyl-ACP + ACP => 2 NADPH + 2 H+ + Dodecanoyl-ACP + Malonyl-acyl-carrierprotein-  (cytosol)

13. hexanoyl-[acyl-carrier protein]:malonyl-[acyl-carrier-protein] C-acyltransferase (decarboxylating), EC 2.3.1.179, 2.3.1.180, 2.3.1.41
   H+ + Hexanoyl-ACP + Malonyl-acyl-carrierprotein- => CO2 + 3-oxooctanoyl-acp + ACP  (cytosol)
   Genes: RC_RS05940 and fabF [RC_RS05875]
   KEGG R04957

14. (3R)-3-Hydroxyoctanoyl-[acyl-carrier-protein]:NADP+ oxidoreductase, EC 1.1.1.100, 2.3.1.85, 2.3.1.86
   NADP + (R)-3-Hydroxyoctanoyl-[acyl-carrier protein] <=> NADPH + H+ + 3-oxooctanoyl-acp  (cytosol)
   Genes: fabG [RC_RS05865]
   KEGG R04536

15. Decanoyl-[acyl-carrier protein]:malonyl-[acyl-carrier-protein] C-acyltransferase (decarboxylating), EC 2.3.1.179, 2.3.1.180, 2.3.1.41
   Decanoyl-ACP + Malonyl-acyl-carrierprotein- => CO2 + 3-oxododecanoyl-acp + ACP  (cytosol)
   Genes: RC_RS05940 and fabF [RC_RS05875]
   KEGG R04963

16. (3R)-3-Hydroxydodecanoyl-[acyl-carrier-protein]:NADP+ oxidoreductase, EC 1.1.1.100, 2.3.1.85, 2.3.1.86
   NADP + D-3-Hydroxydodecanoyl-[acp] <=> NADPH + 3-oxododecanoyl-acp  (cytosol)
   Genes: fabG [RC_RS05865]
   KEGG R04964

17. Tetradecanoyl-[acyl-carrier protein]:malonyl-[acyl-carrier-protein] C-acyltransferase (decarboxylating), EC 2.3.1.179, 2.3.1.180, 2.3.1.41
   Myristoyl-ACP + Malonyl-acyl-carrierprotein- => CO2 + 3-oxohexadecanoyl-acp + ACP  (cytosol)
   Genes: RC_RS05940 and fabF [RC_RS05875]
   KEGG R04968

18. (3R)-3-Hydroxypalmitoyl-[acyl-carrier-protein]:NADP+ oxidoreductase, EC 1.1.1.100, 2.3.1.85, 2.3.1.86
   NADP + R-3-hydroxypalmitoyl-acyl-carrierprotein- <=> NADPH + 3-oxohexadecanoyl-acp  (cytosol)
   Genes: fabG [RC_RS05865]
   KEGG R04543

19. Octanoyl-[acyl-carrier protein]:malonyl-[acyl-carrier-protein] C-acyltransferase (decarboxylating), EC 2.3.1.179, 2.3.1.180, 2.3.1.41
   Octanoyl-ACP + Malonyl-acyl-carrierprotein- => CO2 + 3-oxodecanoyl-acp + ACP  (cytosol)
   Genes: RC_RS05940 and fabF [RC_RS05875]
   KEGG R04960

20. (3R)-3-Hydroxydecanoyl-[acyl-carrier-protein]:NADP+ oxidoreductase, EC 1.1.1.100, 2.3.1.85, 2.3.1.86
   NADP + (R)-3-Hydroxydecanoyl-[acyl-carrier protein] <=> NADPH + H+ + 3-oxodecanoyl-acp  (cytosol)
   Genes: fabG [RC_RS05865]
   KEGG R04534

21. Decanoyl-[acyl-carrier protein]:malonyl-CoA C-acyltransferase(decarboxylating, oxoacyl- and enoyl-reducing), EC 1.3.1.9, 2.3.1.86
   NADH + 2 H+ + (2E)-Decenoyl-[acp] => NAD + Decanoyl-ACP  (cytosol)
   Genes: fabI [RC_RS02515]
   KEGG R04961

22. Butyryl-[acyl-carrier protein]:malonyl-CoA C-acyltransferase(decarboxylating, oxoacyl- and enoyl-reducing), EC 1.3.1.9, 2.3.1.86
   NADH + 2 H+ + But-2-enoyl-[acyl-carrier protein] => NAD + Butyryl-ACP  (cytosol)
   Genes: fabI [RC_RS02515]
   KEGG R04429

23. rxn07579, EC 1.3.1.-, 1.3.1.9
   NADH + H+ + (2E)-Octadecenoyl-[acp] <=> NAD + Stearoyl-[acyl-carrier protein]  (cytosol)
   Genes: fabI [RC_RS02515]
   KEGG R07765

24. Octanoyl-[acyl-carrier protein]:malonyl-CoA C-acyltransferase(decarboxylating, oxoacyl- and enoyl-reducing), EC 1.3.1.9, 2.3.1.86
   NADH + H+ + (2E)-Octenoyl-[acp] => NAD + Octanoyl-ACP  (cytosol)
   Genes: fabI [RC_RS02515]
   KEGG R04958

25. Hexadecanoyl-[acyl-carrier protein]:malonyl-CoA C-acyltransferase(decarboxylating, oxoacyl- and enoyl-reducing), EC 1.3.1.9, 2.3.1.86
   NADH + H+ + (2E)-Hexadecenoyl-[acp] => NAD + hexadecanoyl-acp  (cytosol)
   Genes: fabI [RC_RS02515]
   KEGG R04969

26. Tetradecanoyl-[acyl-carrier protein]:malonyl-CoA C-acyltransferase(decarboxylating, oxoacyl- and enoyl-reducing), EC 1.3.1.9, 2.3.1.86
   NADH + 2 H+ + (2E)-Tetradecenoyl-[acp] => NAD + Myristoyl-ACP  (cytosol)
   Genes: fabI [RC_RS02515]
   KEGG R04966

27. Hexanoyl-[acyl-carrier protein]:malonyl-CoA C-acyltransferase(decarboxylating, oxoacyl- and enoyl-reducing), EC 1.3.1.9, 2.3.1.86
   NADH + H+ + (2E)-Hexenoyl-[acp] => NAD + Hexanoyl-ACP  (cytosol)
   Genes: fabI [RC_RS02515]
   KEGG R04955

28. Myristicoyl-CoA desaturase (n-C14:0CoA -> n-C14:1CoA)
   2 H2O + NADP + Tetradecenoyl-CoA => NADPH + O2 + 2 H+ + Myristoyl-CoA  (cytosol)

Genes: RC_RS05940, fabF, RC_RS04780, fabI, fabD, fabG

Subsystem: Fatty acid biosynthesis